Valine, leucine, and isoleucine metabolism in Staphylococcus aureus subsp aureus 120
Subsystem of AGORA2 Staphylococcus aureus subsp aureus 120, a genome-scale metabolic model of Staphylococcus aureus subsp aureus 120, version 2.01. It holds 33 reactions and 26 genes.

1. (S)-2-methylbutanoyl-CoA:enzyme N6-(dihydrolipoyl)lysine S-(2-methylbutanoyl)transferase (2MEBCOADH), EC 2.3.1.168
   2-methylbutanoyl-CoA(4-) + dihydrolipoamide <-> S-(2-Methylbutanoyl)-dihydrolipoamide + CoA  (cytosol)
   Genes: B703_RS0102755

2. 3-methylbutanoyl-CoA:enzyme N6-(dihydrolipoyl)lysine (3MEBCOADH), EC 2.3.1.168
   dihydrolipoamide + Isovaleryl-CoA <-> S-(2-Methylbutanoyl)-dihydrolipoamide + CoA  (cytosol)
   Genes: B703_RS0102755

3. LPAMMBT2, EC 1.2.4.4
   2-Methyl-1-hydroxybutyl-TPP + lipoamide <-> S-(2-Methylbutanoyl)-dihydrolipoamide + Thiamine diphosphate  (cytosol)
   Genes: B703_RS0102750 and B703_RS0102745

4. Branched-chain alpha-keto acid dehydrogenase, E1 component, beta subunit (EC 1.2.4.4) (3MOBDC2)
   3-methyl-2-oxobutanoate + H+ + Thiamine diphosphate -> 2-Methyl-1-hydroxypropyl-TPP + CO2  (cytosol)
   Genes: B703_RS0102745 and B703_RS0102750

5. LPAMMPT, EC 1.2.4.4
   2-Methyl-1-hydroxypropyl-TPP + lipoamide <-> S-(2-Methylpropanoyl)-dihydrolipoamide + Thiamine diphosphate  (cytosol)
   Genes: B703_RS0102745 and B703_RS0102750

6. 2-methylpropanoyl-coa[c]:enzyme N6-(dihydrolipoyl)lysine (DHLCOALT), EC 2.3.1.168
   dihydrolipoamide + isobutyryl-CoA(4-) <-> S-(2-Methylpropanoyl)-dihydrolipoamide + CoA  (cytosol)
   Genes: B703_RS0102755

7. 3 methyl 2 oxopentanoate decarboxylase (3MOPDC2), EC 1.2.4.4
   3-methyl-2-oxopentanoate + H+ + Thiamine diphosphate -> 2-Methyl-1-hydroxybutyl-TPP + CO2  (cytosol)
   Genes: B703_RS0102745 and B703_RS0102750

8. 4-methyl-2-oxopentanoate decarboxylase (4MOPDC2), EC 1.2.4.4
   4-methyl-2-oxopentanoate + H+ + Thiamine diphosphate -> 3-Methyl-1-hydroxybutyl-TPP + CO2  (cytosol)
   Genes: B703_RS0102745 and B703_RS0102750

9. LPAMMBT, EC 1.2.4.4
   3-Methyl-1-hydroxybutyl-TPP + lipoamide <-> S-(3-Methylbutanoyl)-dihydrolipoamide + Thiamine diphosphate  (cytosol)
   Genes: B703_RS0102745 and B703_RS0102750

10. (S)-2-Aceto-2-hydroxybutanoate pyruvate-lyase (carboxylating) (ACHBPL), EC 2.2.1.6
   2-Oxobutanoate + Hydroxy ethyl Thiamin diphosphate <-> (S)-2-Aceto-2-hydroxybutanoate + Thiamine diphosphate  (cytosol)
   Genes: 1221451.3.1962_7.peg or 1221451.3.1963_6.peg

11. (S)-2-Aceto-2-hydroxybutanoate isomerase (2AHBUTI), EC 1.1.1.86, 5.4.99.3
   (S)-2-Aceto-2-hydroxybutanoate <-> (R)-3-Hydroxy-3-methyl-2-oxopentanoate  (cytosol)
   Genes: B703_RS0110585

12. (R)-2,3-Dihydroxy-3-methylpentanoate:NADP+ oxidoreductase (23DHMPO), EC 1.1.1.86
   (R)-2,3-Dihydroxy-3-methylpentanoate + NADP+ <-> (R)-3-Hydroxy-3-methyl-2-oxopentanoate + H+ + NADPH  (cytosol)
   Genes: B703_RS0110585

13. ketol-acid reductoisomerase (2-Acetolactate) (KARA2), EC 1.1.1.86
   (S)-2-Aceto-2-hydroxybutanoate + H+ + NADPH <-> (R)-2,3-Dihydroxy-3-methylpentanoate + NADP+  (cytosol)
   Genes: 1221451.3.1961.peg

14. Dihydroxy-acid dehydratase (2,3-dihydroxy-3-methylpentanoate) (DHAD2), EC 4.2.1.9
   (R)-2,3-Dihydroxy-3-methylpentanoate -> 3-methyl-2-oxopentanoate + H2O  (cytosol)
   Genes: 1221451.3.1964.peg

15. Isoleucine Transaminase (ILETA), EC 2.6.1.42
   2-Oxoglutarate + L-isoleucine <-> 3-methyl-2-oxopentanoate + L-glutamate  (cytosol)
   Genes: 1221451.3.1167_18.peg

16. Leucine Transaminase (LEUTA), EC 2.6.1.42, 2.6.1.6, 2.6.1.67
   2-Oxoglutarate + L-leucine <-> 4-methyl-2-oxopentanoate + L-glutamate  (cytosol)
   Genes: 1221451.3.1167_18.peg

17. Valine Transaminase (VALTA), EC 2.6.1.42, 2.6.1.6
   2-Oxoglutarate + L-valine <-> 3-methyl-2-oxobutanoate + L-glutamate  (cytosol)
   Genes: 1221451.3.1167_18.peg

18. 3-methyl-2-oxobutanoate synthase (3MOBS), EC 2.3.3.13, 4.1.3.12
   3-Carboxy-3-hydroxy-4-methylpentanoate + CoA + H+ <-> 3-methyl-2-oxobutanoate + Acetyl-CoA + H2O  (cytosol)
   Genes: 1221451.3.1960.peg

19. pyruvatethiamin diphosphate acetaldehydetransferase (ACLS_a), EC 2.2.1.6
   H+ + Pyruvate + Thiamine diphosphate -> CO2 + Hydroxy ethyl Thiamin diphosphate  (cytosol)
   Genes: B703_RS0108285 or (B703_RS0110595 and B703_RS0110590) or B703_RS0101015 or (B703_RS0104900 and B703_RS0104905)

20. 2-Acetolactate pyruvate-lyase (carboxylating) (ACLS_b), EC 2.2.1.6
   (S)-2-Acetolactate + Thiamine diphosphate <-> Hydroxy ethyl Thiamin diphosphate + Pyruvate  (cytosol)
   Genes: 1221451.3.1962_7.peg or 1221451.3.1963_6.peg

21. Lipoamide synthase (LPAMS), EC 1.2.4.1
   S-Acetyldihydrolipoamide + Thiamine diphosphate -> Hydroxy ethyl Thiamin diphosphate + lipoamide  (cytosol)
   Genes: B703_RS0104900 and B703_RS0104905

22. (S)-2-methylbutanoyl-CoA:oxygen 2,3-oxidoreductase (ACOAD20), EC 1.3.8.1
   2 2-methylbutanoyl-CoA(4-) + O2 -> 2 2-methylcrotonoyl-CoA(4-) + 2 H2O  (cytosol)
   Genes: B703_RS0101395 or B703_RS0108220

23. dihydroxy-acid dehydratase (2,3-dihydroxy-3-methylbutanoate) (DHAD1), EC 4.2.1.9
   (R)-2,3-Dihydroxy-3-methylbutanoate -> 3-methyl-2-oxobutanoate + H2O  (cytosol)
   Genes: 1221451.3.1964.peg

24. 3 hydroxyisobutyrate dehydrogenase (HIBD), EC 1.1.1.31
   3-hydroxy-2-methylpropanoate + NAD+ -> 2-methyl-3-oxopropanoate + H+ + NADH  (cytosol)
   Genes: B703_RS0101720 or B703_RS0108495

25. (2R,3S)-3-methylmalate:NAD+ oxidoreductase (IPMD2)
   D-erythro-3-Methylmalate + NAD+ -> 2-Oxobutanoate + CO2 + NADH  (cytosol)
   Genes: 1221451.3.1959.peg

26. 3-isopropylmalate dehydrogenase (EC 1.1.1.85) (IPMDr)
   3-Carboxy-2-hydroxy-4-methylpentanoate + NAD+ <-> 3-Carboxy-4-methyl-2-oxopentanoate + H+ + NADH  (cytosol)
   Genes: 1221451.3.1959.peg

27. 2-Oxo-4-methyl-3-carboxypentanoate decarboxylation (OMCDC), EC 1.1.1.85
   3-Carboxy-4-methyl-2-oxopentanoate + H+ -> 4-methyl-2-oxopentanoate + CO2  (cytosol)

28. 3-isopropylmalate dehydratase (IPPMIa), EC 4.2.1.33
   3-Carboxy-2-hydroxy-4-methylpentanoate <-> 2-Isopropylmaleate + H2O  (cytosol)
   Genes: 1221451.3.1957_16.peg or 1221451.3.1958_15.peg

29. 2-isopropylmalate hydratase (IPPMIb), EC 4.2.1.33
   2-Isopropylmaleate + H2O <-> 3-Carboxy-3-hydroxy-4-methylpentanoate  (cytosol)
   Genes: 1221451.3.1957_16.peg or 1221451.3.1958_15.peg

30. ketol-acid reductoisomerase (2,3-dihydroxy-3-methylbutanoate) (KARA1), EC 1.1.1.86
   (R)-2,3-Dihydroxy-3-methylbutanoate + NADP+ <-> (S)-2-Acetolactate + H+ + NADPH  (cytosol)
   Genes: 1221451.3.1961.peg

31. (S)-2-Acetolactate isomerase (ALACI), EC 5.4.99.3, 1.1.1.86
   (S)-2-Acetolactate <-> 2-Oxo-3-hydroxyisovalerate  (cytosol)
   Genes: 1221451.3.1961.peg

32. ketol-acid reductoisomerase (2,3-dihydroxy-3-methylbutanoate) (KARA3), EC 1.1.1.86
   (R)-2,3-Dihydroxy-3-methylbutanoate + NADP+ <-> 2-Oxo-3-hydroxyisovalerate + H+ + NADPH  (cytosol)
   Genes: 1221451.3.1961.peg

33. 2-Methylacetyl-CoA thiolase (MACCOAT), EC 2.3.1.16
   2-methylacetoacetyl-CoA(4-) + CoA -> Acetyl-CoA + Propanoyl-CoA  (cytosol)
   Genes: B703_RS0109135 or B703_RS0108490 or B703_RS0106420